Propanoate metabolism - Bacillus sp. CRB-7
KEGG pathway bcrb00640
Organism: Bacillus sp. CRB-7
Genes are placed on KEGG's reference pathway by orthology. The organism may not use every step.
Only part of this genome's gene assignments is listed here.
Class: Metabolism > Carbohydrate metabolism

[Reactions]
  (2S,3R)-3-Hydroxybutane-1,2,3-tricarboxylate <=> Succinate. (2S,3R)-3-Hydroxybutane-1,2,3-tricarboxylate <=> Pyruvate + Succinate (R00409, EC 4.1.3.30). Catalysed by isocitrate/methylisocitrate lyase: aceA (K8M08_08125); methylisocitrate lyase: prpB (K8M08_02615).
  Propanoyl phosphate <=> Propanoyl-CoA. Propanoyl-CoA + Orthophosphate <=> Propanoyl phosphate + CoA (R00921, EC 2.3.1.8). Catalysed by phosphate acetyltransferase: pta (K8M08_14185).
  Thiamin diphosphate + 2-Oxobutanoate => 2-(alpha-Hydroxypropyl)thiamine diphosphate. 2-Oxobutanoate + Thiamin diphosphate <=> 2-(alpha-Hydroxypropyl)thiamine diphosphate + CO2 (R10996, EC 1.2.4.4). Catalysed by 2-oxoisovalerate dehydrogenase E1 component subunit alpha: bfmBAA (K8M08_20210).
  2-(alpha-Hydroxypropyl)thiamine diphosphate + Enzyme N6-(lipoyl)lysine <=> Enzyme N6-(S-propyldihydrolipoyl)lysine + Thiamin diphosphate (R10997, EC 1.2.4.4). Catalysed by 2-oxoisovalerate dehydrogenase E1 component subunit alpha: bfmBAA.
  Enzyme N6-(dihydrolipoyl)lysine => Enzyme N6-(lipoyl)lysine. Enzyme N6-(dihydrolipoyl)lysine + NAD+ <=> Enzyme N6-(lipoyl)lysine + NADH + H+ (R07618, EC 1.8.1.4). Catalysed by dihydrolipoyl dehydrogenase: lpdA (K8M08_00310), lpdA (K8M08_20205), lpdA (K8M08_21180).
  Propanoate <=> Propanoyl phosphate. ATP + Propanoate <=> ADP + Propanoyl phosphate (R01353, EC 2.7.2.1). Catalysed by acetate kinase: ackA (K8M08_17845).
  Acetyl-CoA => Malonyl-CoA. ATP + Acetyl-CoA + HCO3- <=> ADP + Orthophosphate + Malonyl-CoA (R00742, EC 6.4.1.2). Catalysed by acetyl-CoA carboxylase carboxyl transferase subunit beta: accD (K8M08_18045).
  Succinate <=> Succinyl-CoA. ATP + Succinate + CoA <=> ADP + Orthophosphate + Succinyl-CoA (R00405, EC 6.2.1.5). Catalysed by succinyl-CoA synthetase alpha subunit: sucD (K8M08_21860); succinyl-CoA synthetase beta subunit: sucC (K8M08_21855).
